# Metabolic pathways - Hemicordylus capensis (graceful crag lizard) (part 10 of 14)
KEGG pathway hcg01100
Organism: Hemicordylus capensis (graceful crag lizard) (Eukaryotes > Animals > Reptiles > Squamata)
Derived from the reference map by orthology, which does not show that the pathway is active here.

[Further reactions]
L-Formylkynurenine <=> Formylanthranilate. L-Formylkynurenine + H2O <=> Formylanthranilate + L-Alanine (R03936, EC 3.7.1.3). Catalysed by kynureninase: KYNU.
Formylanthranilate <=> Anthranilate. Formylanthranilate + H2O <=> Formate + Anthranilate (R00988, EC 3.5.1.9). Catalysed by arylformamidase: AFMID.
Anthranilate <=> L-Kynurenine. L-Kynurenine + H2O <=> Anthranilate + L-Alanine (R00987, EC 3.7.1.3). Catalysed by kynureninase: KYNU.
L-Kynurenine <=> 4-(2-Aminophenyl)-2,4-dioxobutanoate. L-Kynurenine + 2-Oxoglutarate <=> 4-(2-Aminophenyl)-2,4-dioxobutanoate + L-Glutamate (R01956, EC 2.6.1.7). Catalysed by kynurenine---oxoglutarate transaminase / cysteine-S-conjugate beta-lyase / glutamine---phenylpyruvate transaminase: KYAT3, KYAT1; kynurenine/2-aminoadipate aminotransferase: 128327223, AADAT.
3-Hydroxyanthranilate <=> Cinnavalininate. 2 3-Hydroxyanthranilate + 4 Oxygen <=> Cinnavalininate + 2 Superoxide + 2 Hydrogen peroxide + 2 H+ (R02670, EC 1.11.1.6). Catalysed by catalase: CAT.
Nicotinate D-ribonucleotide <=> Nicotinate. Nicotinate D-ribonucleotide + Diphosphate + ADP + Orthophosphate <=> Nicotinate + 5-Phospho-alpha-D-ribose 1-diphosphate + ATP + H2O + H+ (R01724, EC 6.3.4.21). Catalysed by nicotinate phosphoribosyltransferase: NAPRT (128323074).
Nicotinamide <=> 1-Methylnicotinamide. S-Adenosyl-L-methionine + Nicotinamide + H+ <=> S-Adenosyl-L-homocysteine + 1-Methylnicotinamide (R01269, EC 2.1.1.1). Catalysed by nicotinamide N-methyltransferase: 128333770, 128333771, 128333772.
1-Methylnicotinamide <=> N1-Methyl-4-pyridone-5-carboxamide. 1-Methylnicotinamide + Oxygen + H2O <=> N1-Methyl-4-pyridone-5-carboxamide + Hydrogen peroxide + H+ (R04085, EC 1.2.3.1). Catalysed by aldehyde oxidase: 128330392, AOX1.
1-Methylnicotinamide <=> N1-Methyl-2-pyridone-5-carboxamide. 1-Methylnicotinamide + Oxygen + H2O <=> N1-Methyl-2-pyridone-5-carboxamide + Hydrogen peroxide + H+ (R08408, EC 1.2.3.1). Catalysed by aldehyde oxidase: 128330392, AOX1.
Nicotinate D-ribonucleotide <=> Deamino-NAD+. Deamino-NAD+ + H2O <=> AMP + Nicotinate D-ribonucleotide (R03004, EC 3.6.1.22, 3.6.1.9). Catalysed by ectonucleotide pyrophosphatase/phosphodiesterase family member 1/3: ENPP3, ENPP1; NAD+ diphosphatase: NUDT12 (128346826), NUDT13 (128349601).
Nicotinate D-ribonucleotide <=> Nicotinate D-ribonucleoside. Nicotinate D-ribonucleotide + H2O <=> Nicotinate D-ribonucleoside + Orthophosphate (R03346, EC 3.1.3.5). Catalysed by 5'-nucleotidase: 128326085, NT5C1A, 128333793, NT5M, NT5C1B, NT5C, 128346839, NT5C2; 5'-nucleotidase: NT5E.
Nicotinate D-ribonucleoside <=> Nicotinate. Nicotinate D-ribonucleoside + Orthophosphate <=> Nicotinate + alpha-D-Ribose 1-phosphate + H+ (R02295, EC 2.4.2.1). Catalysed by purine-nucleoside phosphorylase: 128324933, PNP.
Nicotinate D-ribonucleotide <=> Nicotinate D-ribonucleoside. Nicotinate D-ribonucleotide + ADP <=> Nicotinate D-ribonucleoside + ATP (R03347, EC 2.7.1.173). Catalysed by nicotinamide/nicotinate riboside kinase: 128334998, NMRK1 (128342045), NMRK2 (128347150).
NAD+ <=> Nicotinamide. NAD+ + H2O <=> Nicotinamide + ADP-ribose (R00102, EC 3.2.2.6). Catalysed by ADP-ribosyl cyclase 1: 128326526; NAD(+) hydrolase SARM1: SARM1 (128336145).
NAD+ <=> NADP+. ATP + NAD+ <=> ADP + NADP+ (R00104, EC 2.7.1.23). Catalysed by NAD+ kinase: NADK (128338557), NADK2 (128345004).
NAD+ <=> Nicotinamide. NAD+ + Histone N6-acetyl-L-lysine + H2O <=> Nicotinamide + Histone-L-lysine + O-Acetyl-ADP-ribose + H+ (R10633, EC 2.3.1.286). Catalysed by NAD-dependent protein deacetylase sirtuin 1: SIRT1 (128351110); NAD-dependent protein deacetylase sirtuin 2: SIRT2 (128332639); NAD-dependent protein deacetylase sirtuin 3: SIRT3 (128337799); NAD-dependent protein deacetylase/lipoamidase sirtuin 4: SIRT4 (128338072); NAD-dependent protein deacetylase sirtuin 5: SIRT5 (128325255); NAD-dependent protein deacetylase sirtuin 6: SIRT6 (128347337); NAD-dependent protein deacetylase sirtuin 7: SIRT7 (128342109).
NAD+ <=> Nicotinamide. NAD+ + Protein N6-acetyl-L-lysine + H2O <=> Nicotinamide + Protein lysine + O-Acetyl-ADP-ribose + H+ (R10634, EC 2.3.1.286). Catalysed by NAD-dependent protein deacetylase sirtuin 1: SIRT1; NAD-dependent protein deacetylase sirtuin 2: SIRT2; NAD-dependent protein deacetylase sirtuin 3: SIRT3; NAD-dependent protein deacetylase/lipoamidase sirtuin 4: SIRT4; NAD-dependent protein deacetylase sirtuin 5: SIRT5; NAD-dependent protein deacetylase sirtuin 6: SIRT6; NAD-dependent protein deacetylase sirtuin 7: SIRT7.
NAD+ <=> NADP+. NADPH + NAD+ + H+ <=> NADP+ + NADH + H+ (R13176, EC 7.1.1.1). Catalysed by proton-translocating NAD(P)+ transhydrogenase: 128335146, NNT (128345849).
dGDP <=> dGTP. dGTP + Pyruvate <=> dGDP + Phosphoenolpyruvate (R01858, EC 2.7.1.40). Catalysed by pyruvate kinase: PKM; pyruvate kinase isozymes R/L: PKLR.
dGDP <=> dGMP. ATP + dGMP <=> ADP + dGDP (R02090, EC 2.7.4.8). Catalysed by guanylate kinase: GUK1.
dCDP <=> dCMP. ATP + dCMP <=> ADP + dCDP (R01665, EC 2.7.4.14). Catalysed by UMP-CMP kinase: CMPK1; UMP-CMP kinase 2, mitochondrial: CMPK2.
Links Enzyme N6-(lipoyl)lysine + 4-Methyl-2-oxopentanoate and [Dihydrolipoyllysine-residue (2-methylpropanoyl)transferase] S-(3-methylbutanoyl)dihydrolipoyllysine. 4-Methyl-2-oxopentanoate + Enzyme N6-(lipoyl)lysine <=> [Dihydrolipoyllysine-residue (2-methylpropanoyl)transferase] S-(3-methylbutanoyl)dihydrolipoyllysine + CO2 (R01702, EC 1.2.4.4). Catalysed by 2-oxoisovalerate dehydrogenase E1 component subunit alpha: BCKDHA; 2-oxoisovalerate dehydrogenase E1 component subunit beta: BCKDHB.
L-Arginine <=> N(omega)-Hydroxyarginine. L-Arginine + Oxygen + NADPH + H+ <=> N(omega)-Hydroxyarginine + NADP+ + H2O (R00558, EC 1.14.13.39). Catalysed by nitric-oxide synthase, brain: NOS1 (128337869); nitric-oxide synthase, inducible: 128336087, 128336139, 128336146; nitric-oxide synthase, endothelial: NOS3 (128329346).
N(omega)-Hydroxyarginine <=> Nitric oxide. NADPH + 2 N(omega)-Hydroxyarginine + 2 Oxygen + H+ <=> NADP+ + 2 Nitric oxide + 2 L-Citrulline + 2 H2O (R00111, EC 1.14.13.39). Catalysed by nitric-oxide synthase, brain: NOS1; nitric-oxide synthase, inducible: 128336087, 128336139, 128336146; nitric-oxide synthase, endothelial: NOS3.
4-Guanidinobutanoate <=> 4-Aminobutanoate. L-Arginine + 4-Aminobutanoate <=> L-Ornithine + 4-Guanidinobutanoate (R01989, EC 2.1.4.1). Catalysed by glycine amidinotransferase: GATM.
4-Aminobutanoate <=> Homocarnosine. ATP + L-Histidine + 4-Aminobutanoate <=> ADP + Orthophosphate + Homocarnosine (R01991, EC 6.3.2.11). Catalysed by carnosine synthase: CARNS1.
4-Aminobutanoate <=> Homocarnosine. Homocarnosine + H2O <=> 4-Aminobutanoate + L-Histidine (R01992, EC 3.4.13.18, 3.4.13.20). Catalysed by beta-Ala-His dipeptidase: 128323776; cytosolic nonspecific dipeptidase: 128322834, 128324974.
4-Guanidinobutanoate <=> 4-Aminobutanoate. 4-Guanidinobutanoate + H2O <=> 4-Aminobutanoate + Urea (R01990, EC 3.5.3.7). Catalysed by taurocyamine/4-guanidinobutanoate/3-guanidinopropanoate hydrolase: AGMAT (128338454).
D-Arginine <=> 5-Guanidino-2-oxopentanoate. D-Arginine + H2O + Oxygen <=> 5-Guanidino-2-oxopentanoate + Ammonia + Hydrogen peroxide (R02923, EC 1.4.3.3). Catalysed by D-amino-acid oxidase: DAO.
L-Citrulline <=> L-Arginine. 2 L-Arginine + 4 Oxygen + 3 NADPH + 3 H+ <=> 2 Nitric oxide + 2 L-Citrulline + 3 NADP+ + 4 H2O (R00557, EC 1.14.13.39). Catalysed by nitric-oxide synthase, brain: NOS1; nitric-oxide synthase, inducible: 128336087, 128336139, 128336146; nitric-oxide synthase, endothelial: NOS3.
Pyridoxal phosphate <=> Pyridoxamine phosphate. Pyridoxamine phosphate + H2O + Oxygen <=> Pyridoxal phosphate + Ammonia + Hydrogen peroxide (R00277, EC 1.4.3.5). Catalysed by pyridoxamine 5'-phosphate oxidase: PNPO.
Pyridoxamine phosphate <=> Pyridoxamine. ATP + Pyridoxamine <=> ADP + Pyridoxamine phosphate (R02493, EC 2.7.1.35). Catalysed by pyridoxine kinase: PDXK.
Pyridoxamine phosphate <=> Pyridoxamine. Pyridoxamine + Orthophosphate <=> Pyridoxamine phosphate + H2O (R02494, EC 3.1.3.74). Catalysed by pyridoxal phosphate phosphatase PHOSPHO2: PHOSPHO2.
D-Gluconic acid <=> D-Glucono-1,5-lactone. D-Glucono-1,5-lactone + H2O <=> D-Gluconic acid (R01519, EC 3.1.1.17). Catalysed by gluconolactonase: 128349919, 128349920.
D-Gluconic acid <=> 6-Phospho-D-gluconate. ATP + D-Gluconic acid <=> ADP + 6-Phospho-D-gluconate (R01737, EC 2.7.1.12). Catalysed by gluconokinase: IDNK (128344814).
Tryptamine <=> Indole-3-acetaldehyde. Tryptamine + H2O + Oxygen <=> Indole-3-acetaldehyde + Ammonia + Hydrogen peroxide (R02173, EC 1.4.3.22, 1.4.3.4). Catalysed by monoamine oxidase: 128350393, 128350419; diamine oxidase: AOC1 (128329352).
Pregnenolone <=> 3beta-Hydroxypregn-5-en-20-one sulfate. Pregnenolone + Sulfate <=> 3beta-Hydroxypregn-5-en-20-one sulfate + H2O (R08942, EC 3.1.6.2). Catalysed by steryl-sulfatase: STS.
Pregnenolone <=> 3beta-Hydroxypregn-5-en-20-one sulfate. Pregnenolone + 3'-Phosphoadenylyl sulfate <=> 3beta-Hydroxypregn-5-en-20-one sulfate + Adenosine 3',5'-bisphosphate (R08978, EC 2.8.2.2). Catalysed by alcohol sulfotransferase: 128330521, 128330523, 128332473, 128333006, 128333007, 128333009, 128333029, 128333039, 128333108, 128333416.
17alpha-Hydroxyprogesterone <=> Androstenedione. 17alpha-Hydroxyprogesterone + [Reduced NADPH---hemoprotein reductase] + Oxygen <=> Androstenedione + Acetate + [Oxidized NADPH---hemoprotein reductase] + H2O (R08518, EC 1.14.14.32). Catalysed by steroid 17alpha-monooxygenase / 17alpha-hydroxyprogesterone deacetylase: 128349368.
Androstenedione <=> 11beta-Hydroxyandrost-4-ene-3,17-dione. 2 Reduced adrenal ferredoxin + Androstenedione + Oxygen + 2 H+ <=> 11beta-Hydroxyandrost-4-ene-3,17-dione + 2 Oxidized adrenal ferredoxin + H2O (R02725, EC 1.14.15.4). Catalysed by steroid 11beta-monooxygenase: 128322106.
11beta-Hydroxyandrost-4-ene-3,17-dione <=> Adrenosterone. 11beta-Hydroxyandrost-4-ene-3,17-dione + NADP+ <=> Adrenosterone + NADPH + H+ (R04758, EC 1.1.1.146). Catalysed by corticosteroid 11-beta-dehydrogenase isozyme 1: HSD11B1, 128338073, HSD11B1L.
Androstenedione <=> 5alpha-Androstane-3,17-dione. 5alpha-Androstane-3,17-dione + NADP+ <=> Androstenedione + NADPH + H+ (R10242, EC 1.3.1.22). Catalysed by 3-oxo-5-alpha-steroid 4-dehydrogenase 1: SRD5A1; 3-oxo-5-alpha-steroid 4-dehydrogenase 2: SRD5A2; 3-oxo-5-alpha-steroid 4-dehydrogenase 3 / polyprenol reductase: SRD5A3.
5alpha-Androstane-3,17-dione <=> Dihydrotestosterone. 5alpha-Androstane-3,17-dione + NADPH + H+ <=> Dihydrotestosterone + NADP+ (R13220, EC 1.1.1.64). Catalysed by testosterone 17beta-dehydrogenase (NADP+): HSD17B3.
Androsterone <=> 5alpha-Androstane-3,17-dione. Androsterone + NAD+ <=> 5alpha-Androstane-3,17-dione + NADH + H+ (R02476, EC 1.1.1.239, 1.1.1.-). Catalysed by 17beta-estradiol 17-dehydrogenase / all-trans-retinol dehydrogenase (NAD+) / 3alpha(17beta)-hydroxysteroid dehydrogenase (NAD+): 128339160, 128339162, 128344041, 128345225, 128345226, 128346238, 128346556, 128346634; 11-cis-retinol dehydrogenase / 3alpha-hydroxysteroid dehydrogenase: RDH5; retinol dehydrogenase / 3alpha-hydroxysteroid dehydrogenase: DHRS9.
Androsterone <=> Androsterone glucuronide. Androsterone + UDP-glucuronate <=> Androsterone glucuronide + UDP (R02478, EC 2.4.1.17). Catalysed by glucuronosyltransferase: 128331961, 128339545.
Progesterone <=> 5beta-Pregnane-3,20-dione. 5beta-Pregnane-3,20-dione + Acceptor <=> Progesterone + Reduced acceptor (R02215, EC 1.3.99.6). Catalysed by 3-oxo-5-beta-steroid 4-dehydrogenase: AKR1D1.
Progesterone <=> 11beta-Hydroxyprogesterone. Progesterone + 2 Reduced ferredoxin + Oxygen + 2 H+ <=> 11beta-Hydroxyprogesterone + 2 Oxidized ferredoxin + H2O (R02218, EC 1.14.15.4). Catalysed by steroid 11beta-monooxygenase: 128322106.
11beta-Hydroxyprogesterone <=> Corticosterone. 11beta-Hydroxyprogesterone + [Reduced NADPH---hemoprotein reductase] + Oxygen <=> Corticosterone + [Oxidized NADPH---hemoprotein reductase] + H2O (R03849, EC 1.14.14.16). Catalysed by steroid 21-monooxygenase: 128343084.
Progesterone <=> 5beta-Pregnane-3,20-dione. Progesterone + NADPH + H+ <=> 5beta-Pregnane-3,20-dione + NADP+ (R02219, EC 1.3.1.3). Catalysed by 3-oxo-5-beta-steroid 4-dehydrogenase: AKR1D1.
Dehydroepiandrosterone <=> Dehydroepiandrosterone sulfate. Dehydroepiandrosterone sulfate + H2O <=> Dehydroepiandrosterone + Sulfate (R03404, EC 3.1.6.2). Catalysed by steryl-sulfatase: STS.
Dehydroepiandrosterone <=> Dehydroepiandrosterone sulfate. 3'-Phosphoadenylyl sulfate + Dehydroepiandrosterone <=> Adenosine 3',5'-bisphosphate + Dehydroepiandrosterone sulfate (R03405, EC 2.8.2.2). Catalysed by alcohol sulfotransferase: 128330521, 128330523, 128332473, 128333006, 128333007, 128333009, 128333029, 128333039, 128333108, 128333416.
Estrone <=> Estradiol-17beta. Estradiol-17beta + NAD+ <=> Estrone + NADH + H+ (R02352, EC 1.1.1.62). Catalysed by 17beta-estradiol 17-dehydrogenase / very-long-chain 3-oxoacyl-CoA reductase: 128332659, 128332661, HSD17B12 (128334334); 17beta-estradiol 17-dehydrogenase / 3alpha(17beta)-hydroxysteroid dehydrogenase (NAD+): HSD17B2; 17beta-estradiol 17-dehydrogenase / all-trans-retinol dehydrogenase (NAD+) / 3alpha(17beta)-hydroxysteroid dehydrogenase (NAD+): 128339160, 128339162, 128344041, 128345225, 128345226, 128346238, 128346556, 128346634; 17beta-estradiol 17-dehydrogenase / 3alpha(17beta)-hydroxysteroid dehydrogenase (NAD+) / 3-oxoacyl-[acyl-carrier protein] reductase alpha subunit: HSD17B8; 17beta-estradiol 17-dehydrogenase / 3beta-hydroxysteroid 3-dehydrogenase: HSD17B7.
Estradiol-17beta <=> 19-Oxotestosterone. 19-Oxotestosterone + Oxygen + [Reduced NADPH---hemoprotein reductase] <=> Estradiol-17beta + Formate + [Oxidized NADPH---hemoprotein reductase] + H2O (R03087, EC 1.14.14.14). Catalysed by aromatase: 128335161.
19-Oxotestosterone <=> 19-Hydroxytestosterone. 19-Hydroxytestosterone + [Reduced NADPH---hemoprotein reductase] + Oxygen <=> 19-Oxotestosterone + [Oxidized NADPH---hemoprotein reductase] + 2 H2O (R04761, EC 1.14.14.14). Catalysed by aromatase: 128335161.
19-Hydroxytestosterone <=> Testosterone. Testosterone + [Reduced NADPH---hemoprotein reductase] + Oxygen <=> 19-Hydroxytestosterone + [Oxidized NADPH---hemoprotein reductase] + H2O (R02501, EC 1.14.14.14). Catalysed by aromatase: 128335161.
Testosterone <=> Androstenediol. Testosterone + H+ + NADH <=> Androstenediol + NAD+ (R02499, EC 1.1.1.145, 5.3.3.1). Catalysed by 3beta-hydroxy-Delta5-steroid dehydrogenase / steroid Delta-isomerase: 128345684.
Estriol <=> 16alpha-Hydroxyestrone. Estriol + NAD+ <=> 16alpha-Hydroxyestrone + NADH + H+ (R04681, EC 1.1.1.62). Catalysed by 17beta-estradiol 17-dehydrogenase / very-long-chain 3-oxoacyl-CoA reductase: 128332659, 128332661, HSD17B12; 17beta-estradiol 17-dehydrogenase / 3alpha(17beta)-hydroxysteroid dehydrogenase (NAD+): HSD17B2; 17beta-estradiol 17-dehydrogenase / all-trans-retinol dehydrogenase (NAD+) / 3alpha(17beta)-hydroxysteroid dehydrogenase (NAD+): 128339160, 128339162, 128344041, 128345225, 128345226, 128346238, 128346556, 128346634; 17beta-estradiol 17-dehydrogenase / 3alpha(17beta)-hydroxysteroid dehydrogenase (NAD+) / 3-oxoacyl-[acyl-carrier protein] reductase alpha subunit: HSD17B8; 17beta-estradiol 17-dehydrogenase / 3beta-hydroxysteroid 3-dehydrogenase: HSD17B7.
Estriol <=> 16alpha-Hydroxyestrone. Estriol + NADP+ <=> 16alpha-Hydroxyestrone + NADPH + H+ (R04682, EC 1.1.1.62). Catalysed by 17beta-estradiol 17-dehydrogenase / very-long-chain 3-oxoacyl-CoA reductase: 128332659, 128332661, HSD17B12; 17beta-estradiol 17-dehydrogenase / 3alpha(17beta)-hydroxysteroid dehydrogenase (NAD+): HSD17B2; 17beta-estradiol 17-dehydrogenase / all-trans-retinol dehydrogenase (NAD+) / 3alpha(17beta)-hydroxysteroid dehydrogenase (NAD+): 128339160, 128339162, 128344041, 128345225, 128345226, 128346238, 128346556, 128346634; 17beta-estradiol 17-dehydrogenase / 3alpha(17beta)-hydroxysteroid dehydrogenase (NAD+) / 3-oxoacyl-[acyl-carrier protein] reductase alpha subunit: HSD17B8; 17beta-estradiol 17-dehydrogenase / 3beta-hydroxysteroid 3-dehydrogenase: HSD17B7.
Estrone <=> Estradiol-17beta. Estradiol-17beta + NADP+ <=> Estrone + NADPH + H+ (R02353, EC 1.1.1.62). Catalysed by 17beta-estradiol 17-dehydrogenase / very-long-chain 3-oxoacyl-CoA reductase: 128332659, 128332661, HSD17B12; 17beta-estradiol 17-dehydrogenase / 3alpha(17beta)-hydroxysteroid dehydrogenase (NAD+): HSD17B2; 17beta-estradiol 17-dehydrogenase / all-trans-retinol dehydrogenase (NAD+) / 3alpha(17beta)-hydroxysteroid dehydrogenase (NAD+): 128339160, 128339162, 128344041, 128345225, 128345226, 128346238, 128346556, 128346634; 17beta-estradiol 17-dehydrogenase / 3alpha(17beta)-hydroxysteroid dehydrogenase (NAD+) / 3-oxoacyl-[acyl-carrier protein] reductase alpha subunit: HSD17B8; 17beta-estradiol 17-dehydrogenase / 3beta-hydroxysteroid 3-dehydrogenase: HSD17B7.
Estrone <=> 16alpha-Hydroxyestrone. Estrone + H+ + Oxygen + NADPH <=> 16alpha-Hydroxyestrone + NADP+ + H2O (R02356, EC 1.14.14.1). Catalysed by cytochrome P450 family 3 subfamily A: 128336421, 128336516, 128336761, 128336840.
Thymine <=> Thymidine. Thymidine + Orthophosphate <=> Thymine + 2-Deoxy-D-ribose 1-phosphate (R01570, EC 2.4.2.4). Catalysed by thymidine phosphorylase: TYMP (128327673).
Thymidine <=> dTMP. ATP + Thymidine <=> ADP + dTMP (R01567, EC 2.7.1.21). Catalysed by thymidine kinase: TK2 (128334330), TK1 (128346906).
dTMP <=> dTDP. dTDP + H2O <=> dTMP + Orthophosphate (R02092, EC 3.6.1.5). Catalysed by apyrase: ENTPD3, ENTPD8, ENTPD1.
dTDP <=> dTTP. dTTP + H2O <=> dTDP + Orthophosphate (R02095, EC 3.6.1.5). Catalysed by apyrase: ENTPD3, ENTPD8, ENTPD1.
dTTP <=> dTMP. dTTP + H2O <=> dTMP + Diphosphate (R11323, EC 3.6.1.9, 3.6.1.-). Catalysed by ectonucleotide pyrophosphatase/phosphodiesterase family member 1/3: ENPP3, ENPP1; putative bifunctional nucleoside triphosphate pyrophosphatase / methyltransferase: ASMTL.
Thymidine <=> dTMP. dTMP + H2O <=> Thymidine + Orthophosphate (R01569, EC 3.1.3.5, 3.1.3.89). Catalysed by 5'-nucleotidase: 128326085, NT5C1A, 128333793, NT5M, NT5C1B, NT5C, 128346839, NT5C2; 5'-deoxynucleotidase: HDDC2; 5'-nucleotidase: NT5E.
iGb3-Cer + UDP-N-acetyl-D-galactosamine <=> iGb4-Cer. UDP-N-acetyl-D-galactosamine + iGb3-Cer <=> UDP + iGb4-Cer (R11321, EC 2.4.1.79). Catalysed by galactosylgalactosylglucosylceramide beta-D-acetylgalactosaminyltransferase: B3GALNT1.
iGb4-Cer + UDP-N-acetyl-D-galactosamine <=> (Gal)2 (GalNAc)2 (Glc)1 (Cer)1. UDP-N-acetyl-D-galactosamine + iGb4-Cer <=> UDP + G02977 (R11322, EC 2.4.1.88). Catalysed by globoside alpha-N-acetylgalactosaminyltransferase: GBGT1 (128339083).
Thomsen-Friedenreich antigen <=> Sialyl T antigen. CMP-N-acetylneuraminate + Thomsen-Friedenreich antigen <=> CMP + Sialyl T antigen (R05913, EC 2.4.3.4). Catalysed by beta-galactoside alpha-2,3-sialyltransferase (sialyltransferase 4A): ST3GAL1 (128323048); beta-galactoside alpha-2,3-sialyltransferase (sialyltransferase 4B): ST3GAL2 (128334429).
Sialyl T antigen <=> (Gal)1 (GalNAc)1 (Neu5Ac)2 (Ser/Thr)1. CMP-N-acetylneuraminate + Sialyl T antigen <=> CMP + G00027 (R05914, EC 2.4.3.3, 2.4.3.7). Catalysed by N-acetylgalactosaminide alpha-2,6-sialyltransferase (sialyltransferase 7C): ST6GALNAC3 (128324799); N-acetylgalactosaminide alpha-2,6-sialyltransferase (sialyltransferase 7D): ST6GALNAC4 (128339092); alpha-N-acetylgalactosaminide alpha-2,6-sialyltransferase (sialyltransferase 7A): ST6GALNAC1 (128342054); alpha-N-acetylgalactosaminide alpha-2,6-sialyltransferase (sialyltransferase 7B): ST6GALNAC2 (128346422).
(GalNAc)1 (GlcNAc)1 (Ser/Thr)1 <=> (Gal)1 (GalNAc)1 (GlcNAc)1 (Ser/Thr)1. UDP-D-galactose + G00031 <=> UDP + G00032 (R07628, EC 2.4.1.-). Catalysed by beta-1,4-galactosyltransferase 5: B4GALT5.
Biotin <=> Biotinyl-5'-AMP. ATP + Biotin <=> Diphosphate + Biotinyl-5'-AMP (R01074, EC 6.3.4.10, 6.3.4.11, 6.3.4.15, 6.3.4.9). Catalysed by biotin---protein ligase: HLCS (128350247).
Biotinyl-5'-AMP <=> Holo-[carboxylase]. Biotinyl-5'-AMP + Apo-[carboxylase] <=> AMP + Holo-[carboxylase] (R05145, EC 6.3.4.10, 6.3.4.11, 6.3.4.15, 6.3.4.9). Catalysed by biotin---protein ligase: HLCS.
HCO3- <=> CO2. HCO3- + H+ <=> CO2 + H2O (R10092, EC 4.2.1.1). Catalysed by carbonic anhydrase: 128324531, CA8 (128325124), 128325136, CA7 (128334444), CA5A (128334530), CA12 (128335061), CA14 (128337051), 128337765, CA6 (128338404); carbonic anhydrase 2: CA2 (128324262); carbonic anhydrase 4: CA4 (128336128).
Starch <=> alpha-D-Glucose. Starch + H2O <=> D-Glucose + Starch (R01790, EC 3.2.1.3). Catalysed by maltase-glucoamylase: SI.
Starch <=> Dextrin. Starch <=> Dextrin + Maltose (R02112, EC 3.2.1.1). Catalysed by alpha-amylase: 128323268, 128352942.
Maltodextrin <=> Maltose. Maltodextrin + H2O <=> Maltose (R11262, EC 3.2.1.1). Catalysed by alpha-amylase: 128323268, 128352942.
Maltose <=> D-Glucose. Maltose + H2O <=> 2 D-Glucose (R00028, EC 3.2.1.20). Catalysed by alpha-glucosidase: 128327414; maltase-glucoamylase: SI; lysosomal alpha-glucosidase: 128336510, GAA; neutral alpha-glucosidase C: GANC.
S-Adenosyl-L-homocysteine <=> S-Adenosyl-L-methionine. S-Adenosyl-L-methionine + Glycine <=> S-Adenosyl-L-homocysteine + Sarcosine (R00367, EC 2.1.1.20). Catalysed by glycine N-methyltransferase: GNMT (128352865).
6-Pyruvoyltetrahydropterin <=> 6-Lactoyl-5,6,7,8-tetrahydropterin. 6-Lactoyl-5,6,7,8-tetrahydropterin + NADP+ <=> 6-Pyruvoyltetrahydropterin + NADPH + H+ (R04285, EC 1.1.1.184, 1.1.1.21). Catalysed by aldehyde reductase: 128325904, 128327270, 128328354; carbonyl reductase 1: 128350979.
6-Lactoyl-5,6,7,8-tetrahydropterin <=> Tetrahydrobiopterin. Tetrahydrobiopterin + NADP+ <=> 6-Lactoyl-5,6,7,8-tetrahydropterin + NADPH + H+ (R01813, EC 1.1.1.153). Catalysed by sepiapterin reductase: SPR.
Tetrahydrobiopterin <=> Dihydrobiopterin. Dihydrobiopterin + NADH + H+ <=> Tetrahydrobiopterin + NAD+ (R01793, EC 1.5.1.34). Catalysed by dihydropteridine reductase: QDPR (128327401).
7,8-Dihydrobiopterin <=> Sepiapterin. 7,8-Dihydrobiopterin + NADP+ <=> Sepiapterin + NADPH + H+ (R02975, EC 1.1.1.153, 1.1.1.184). Catalysed by sepiapterin reductase: SPR; carbonyl reductase 1: 128350979.
Tetrahydrobiopterin <=> Dihydrobiopterin. Dihydrobiopterin + NADPH + H+ <=> Tetrahydrobiopterin + NADP+ (R01794, EC 1.5.1.34). Catalysed by dihydropteridine reductase: QDPR.
Tetrahydrobiopterin <=> 4a-Hydroxytetrahydrobiopterin. L-Phenylalanine + Tetrahydrobiopterin + Oxygen <=> L-Tyrosine + 4a-Hydroxytetrahydrobiopterin (R07211, EC 1.14.16.1). Catalysed by phenylalanine-4-hydroxylase: PAH.
4a-Hydroxytetrahydrobiopterin <=> Dihydrobiopterin. 4a-Hydroxytetrahydrobiopterin <=> Dihydrobiopterin + H2O (R04734, EC 4.2.1.96). Catalysed by 4a-hydroxytetrahydrobiopterin dehydratase: PCBD2 (128343205), PCBD1 (128349561).
Tetrahydrobiopterin <=> 4a-Hydroxytetrahydrobiopterin. L-Tyrosine + Tetrahydrobiopterin + Oxygen <=> 3,4-Dihydroxy-L-phenylalanine + 4a-Hydroxytetrahydrobiopterin (R07212, EC 1.14.16.2). Catalysed by tyrosine 3-monooxygenase: 128327450, TH.
Tetrahydrobiopterin <=> 4a-Hydroxytetrahydrobiopterin. L-Tryptophan + Tetrahydrobiopterin + Oxygen <=> 5-Hydroxy-L-tryptophan + 4a-Hydroxytetrahydrobiopterin (R07213, EC 1.14.16.4). Catalysed by tryptophan 5-monooxygenase: TPH2, TPH1.
Tetrahydrobiopterin <=> 6-(1'-Hydroxy-2'-oxopropyl)-tetrahydropterin. Tetrahydrobiopterin + NADP+ <=> 6-(1'-Hydroxy-2'-oxopropyl)-tetrahydropterin + NADPH + H+ (R11764, EC 1.1.1.21). Catalysed by aldehyde reductase: 128325904, 128327270, 128328354.
6-(1'-Hydroxy-2'-oxopropyl)-tetrahydropterin <=> 6-Pyruvoyltetrahydropterin. 6-(1'-Hydroxy-2'-oxopropyl)-tetrahydropterin + NADP+ <=> 6-Pyruvoyltetrahydropterin + NADPH + H+ (R11763, EC 1.1.1.153). Catalysed by sepiapterin reductase: SPR.
Tetrahydrobiopterin <=> 7,8-Dihydrobiopterin. Tetrahydrobiopterin + NADP+ <=> 7,8-Dihydrobiopterin + NADPH + H+ (R11765, EC 1.5.1.3). Catalysed by dihydrofolate reductase: DHFR.
Naringenin <=> Naringenin 7-O-beta-D-glucoside. Naringenin 7-O-beta-D-glucoside + H2O <=> Naringenin + beta-D-Glucose (R13081, EC 3.2.1.21). Catalysed by beta-glucosidase: 128333399; beta-glucosidase: 128328211.
N-Acetylneuraminate <=> N-Acetyl-D-mannosamine. N-Acetylneuraminate <=> N-Acetyl-D-mannosamine + Pyruvate (R01811, EC 4.1.3.3). Catalysed by N-acetylneuraminate lyase: NPL (128323035).
Tyramine <=> 4-Hydroxyphenylacetaldehyde. Tyramine + H2O + Oxygen <=> 4-Hydroxyphenylacetaldehyde + Ammonia + Hydrogen peroxide (R02382, EC 1.4.3.21, 1.4.3.4). Catalysed by monoamine oxidase: 128350393, 128350419; primary-amine oxidase: 128329249, 128329250, 128330710, 128331323, 128350614, 128350616, 128350617, 128350618, 128350619.
Very-long-chain acyl-CoA <=> Very-long-chain trans-2,3-dehydroacyl-CoA. Very-long-chain acyl-CoA + NADP+ <=> Very-long-chain trans-2,3-dehydroacyl-CoA + NADPH + H+ (R10828, EC 1.3.1.93). Catalysed by very-long-chain enoyl-CoA reductase: 128324358, TECR (128345421).
1,3-Diaminopropane <=> 3-Aminopropanal. 1,3-Diaminopropane + Oxygen + H2O <=> 3-Aminopropanal + Ammonia + Hydrogen peroxide (R03139, EC 1.4.3.21). Catalysed by primary-amine oxidase: 128329249, 128329250, 128330710, 128331323, 128350614, 128350616, 128350617, 128350618, 128350619.
(S)-4-Hydroxymandelonitrile <=> Dhurrin. Dhurrin + H2O <=> (S)-4-Hydroxymandelonitrile + beta-D-Glucose (R10035, EC 3.2.1.21). Catalysed by beta-glucosidase: 128333399; beta-glucosidase: 128328211.
Sphinganine <=> Sphinganine 1-phosphate. ATP + Sphinganine <=> ADP + Sphinganine 1-phosphate (R02976, EC 2.7.1.91). Catalysed by sphingosine kinase: SPHK2, SPHK1.
Sphinganine 1-phosphate <=> Ethanolamine phosphate. Sphinganine 1-phosphate <=> Ethanolamine phosphate + Hexadecanal (R02464, EC 4.1.2.27). Catalysed by sphinganine-1-phosphate aldolase: SGPL1.
Ethanolamine phosphate <=> Acetaldehyde. Ethanolamine phosphate + H2O <=> Acetaldehyde + Ammonia + Orthophosphate (R00748, EC 4.2.3.2). Catalysed by ethanolamine-phosphate phospho-lyase: ETNPPL (128327697).
Sphinganine <=> Dihydroceramide. Dihydroceramide + H2O <=> Fatty acid + Sphinganine (R06518, EC 3.5.1.23). Catalysed by dihydroceramidase: ACER3 (128350027); acid ceramidase: ASAH1; neutral ceramidase: ASAH2.
Sphinganine <=> Sphinganine 1-phosphate. Sphinganine 1-phosphate + H2O <=> Sphinganine + Orthophosphate (R06520, EC 3.1.3.4). Catalysed by phospholipid phosphatase: PLPP3, PLPP1, PLPP2, 128346256; sphingosine-1-phosphate phosphatase 1: SGPP1 (128341211); sphingosine-1-phosphate phosphotase 2: SGPP2 (128350412).
Phytosphingosine <=> Phytoceramide. Phytoceramide + H2O <=> Fatty acid + Phytosphingosine (R06528, EC 3.5.1.23). Catalysed by acid ceramidase: ASAH1; neutral ceramidase: ASAH2.
N-Acylsphingosine <=> Ceramide 1-phosphate. ATP + N-Acylsphingosine <=> ADP + Ceramide 1-phosphate (R01495, EC 2.7.1.138). Catalysed by ceramide kinase: CERK (128327753), 128344131.
N-Acylsphingosine <=> Sphingosine. Acyl-CoA + Sphingosine <=> CoA + N-Acylsphingosine (R01496, EC 2.3.1.291, 2.3.1.297, 2.3.1.298, 2.3.1.299). Catalysed by sphingoid base N-stearoyltransferase: CERS1; sphingoid base N-palmitoyltransferase: CERS6, CERS5; very-long-chain ceramide synthase: CERS2, 128341857, 128343774, 128343775, 128346476; very-long-chain ceramide synthase / ultra-long-chain ceramide synthase: CERS3.
Sphingosine <=> Psychosine. UDP-alpha-D-galactose + Sphingosine <=> UDP + Psychosine (R01928, EC 2.4.1.47). Catalysed by ceramide galactosyltransferase: UGT8, 128349455.
Sphingosine <=> Sphingosine 1-phosphate. Sphingosine 1-phosphate + H2O <=> Sphingosine + Orthophosphate (R06521, EC 3.1.3.4). Catalysed by phospholipid phosphatase: PLPP3, PLPP1, PLPP2, 128346256; sphingosine-1-phosphate phosphatase 1: SGPP1; sphingosine-1-phosphate phosphotase 2: SGPP2.
Sphingosine <=> Psychosine. Psychosine + H2O <=> D-Galactose + Sphingosine (R13179, EC 3.2.1.46). Catalysed by galactosylceramidase: GALC (128340490).
N-Acylsphingosine <=> Glucosylceramide. Glucosylceramide + H2O <=> D-Glucose + N-Acylsphingosine (R01498, EC 3.2.1.45). Catalysed by glucosylceramidase: 128336959, 128336960, 128336961; non-lysosomal glucosylceramidase: GBA2 (128344526).
N-Acylsphingosine <=> Sphingomyelin. Sphingomyelin + H2O <=> N-Acylsphingosine + Choline phosphate (R02541, EC 3.1.4.12). Catalysed by sphingomyelin phosphodiesterase: SMPD1 (128352134); sphingomyelin phosphodiesterase 2: SMPD2 (128322374); sphingomyelin phosphodiesterase 3: SMPD3 (128334293), 128352928; sphingomyelin phosphodiesterase 4: SMPD4 (128337975); ectonucleotide pyrophosphatase/phosphodiesterase family member 7: 128336587, ENPP7 (128348056).
